ecModel (SysBioChalmers/EnzymeConstrained_humanModels): Estrogen metabolism (part 1 of 4)
Organism: Homo sapiens
780 reactions and 30 genes.

- 2 H+ + O2 + testosterone -> pmet_HMR_2029 in the cytosol. (arm), encoded by CYP1B1 or CYP1A1 or CYP2U1 or CYP3A7-CYP3A51P.
- 2.2694e-06 prot_Q16678 [extracellular] + pmet_HMR_2029 [cytosol] -> 19-hydroxytestosterone [cytosol] + H2O [cytosol]. (No1), encoded by CYP1B1.
- 19-hydroxytestosterone + 2 H+ + O2 -> pmet_HMR_2030 in the cytosol. (arm), encoded by CYP1B1 or CYP1A1 or CYP2U1 or CYP3A7-CYP3A51P.
- 2.2694e-06 prot_Q16678 [extracellular] + pmet_HMR_2030 [cytosol] -> 19-oxo-testosterone [cytosol] + 2 H2O [cytosol]. (No1), encoded by CYP1B1.
- 19-oxo-testosterone + 2 H+ + O2 -> pmet_HMR_2031 in the cytosol. (arm), encoded by CYP1B1 or CYP1A1 or CYP2U1 or CYP3A7-CYP3A51P.
- 2.2694e-06 prot_Q16678 [extracellular] + pmet_HMR_2031 [cytosol] -> estradiol-17beta [cytosol] + formate [cytosol] + H2O [cytosol]. (No1), encoded by CYP1B1.
- estradiol-17beta + H+ + NADPH + O2 -> pmet_HMR_2042 in the cytosol. (arm), encoded by CYP1B1 or CYP1A1 or CYP2U1.
- 2.1786e-05 prot_Q16678 [extracellular] + pmet_HMR_2042 [cytosol] -> 2-hydroxyestradiol-17beta [cytosol] + H2O [cytosol] + NADP+ [cytosol]. (No1), encoded by CYP1B1.
- 2-hydroxyestradiol-17beta + SAM -> pmet_HMR_2045 in the cytosol. (arm), encoded by COMT or LRRC51 or TOMT.
- 0.00028058 prot_P21964 [extracellular] + pmet_HMR_2045 [cytosol] -> 2-methoxyestradiol-17beta [cytosol] + H+ [cytosol] + SAH [cytosol]. (No1), encoded by COMT.
- 2-methoxyestradiol-17beta + H+ + SAH -> pmet_HMR_2045_REV in the cytosol. (reversible) (arm), encoded by COMT or LRRC51 or TOMT.
- 0.00028058 prot_P21964 [extracellular] + pmet_HMR_2045_REV [cytosol] -> 2-hydroxyestradiol-17beta [cytosol] + SAM [cytosol]. (reversible) (No1), encoded by COMT.
- 2-hydroxyestradiol-17beta + SAM -> pmet_HMR_2044_REV in the cytosol. (reversible) (arm), encoded by COMT or LRRC51 or TOMT.
- 0.00028058 prot_P21964 [extracellular] + pmet_HMR_2044_REV [cytosol] -> 2-hydroxy-3-methoxy-17beta-estradiol [cytosol] + H+ [cytosol] + SAH [cytosol]. (reversible) (No1), encoded by COMT.
- 2-hydroxy-3-methoxy-17beta-estradiol + H+ + SAH -> pmet_HMR_2044 in the cytosol. (arm), encoded by COMT or LRRC51 or TOMT.
- 0.00028058 prot_P21964 [extracellular] + pmet_HMR_2044 [cytosol] -> 2-hydroxyestradiol-17beta [cytosol] + SAM [cytosol]. (No1), encoded by COMT.
- 2-hydroxyestradiol-17beta [cytosol] + H2O2 [cytosol] + 2.9026e-07 prot_P30041 [extracellular] -> 17beta-estradiol-2,3-semiquinone [cytosol] + 2 H+ [cytosol] + H2O [cytosol]. (reversible) (No1), encoded by PRDX6.
- 17beta-estradiol-2,3-semiquinone [cytosol] + 2 H+ [cytosol] + H2O [cytosol] + 1.3275e-08 prot_P30041 [extracellular] -> 2-hydroxyestradiol-17beta [cytosol] + H2O2 [cytosol]. (No1), encoded by PRDX6.
- 0.00028058 prot_Q8WZ04 [extracellular] + pmet_HMR_2044 [cytosol] -> 2-hydroxyestradiol-17beta [cytosol] + SAM [cytosol]. (No2), encoded by LRRC51.
- 0.00028058 prot_Q8WZ04 [extracellular] + pmet_HMR_2044_REV [cytosol] -> 2-hydroxy-3-methoxy-17beta-estradiol [cytosol] + H+ [cytosol] + SAH [cytosol]. (reversible) (No2), encoded by LRRC51.
- 0.00028058 prot_Q8WZ04 [extracellular] + pmet_HMR_2045_REV [cytosol] -> 2-hydroxyestradiol-17beta [cytosol] + SAM [cytosol]. (reversible) (No2), encoded by LRRC51.
- 0.00028058 prot_Q8WZ04 [extracellular] + pmet_HMR_2045 [cytosol] -> 2-methoxyestradiol-17beta [cytosol] + H+ [cytosol] + SAH [cytosol]. (No2), encoded by LRRC51.
- 2.1786e-05 prot_P04798 [extracellular] + pmet_HMR_2042 [cytosol] -> 2-hydroxyestradiol-17beta [cytosol] + H2O [cytosol] + NADP+ [cytosol]. (No2), encoded by CYP1A1.
- 2.1786e-05 prot_Q7Z449 [extracellular] + pmet_HMR_2042 [cytosol] -> 2-hydroxyestradiol-17beta [cytosol] + H2O [cytosol] + NADP+ [cytosol]. (No3), encoded by CYP2U1.
- 2.2694e-06 prot_P04798 [extracellular] + pmet_HMR_2031 [cytosol] -> estradiol-17beta [cytosol] + formate [cytosol] + H2O [cytosol]. (No2), encoded by CYP1A1.
- 2.2694e-06 prot_Q7Z449 [extracellular] + pmet_HMR_2031 [cytosol] -> estradiol-17beta [cytosol] + formate [cytosol] + H2O [cytosol]. (No3), encoded by CYP2U1.
- 2.2694e-06 prot_P04798 [extracellular] + pmet_HMR_2030 [cytosol] -> 19-oxo-testosterone [cytosol] + 2 H2O [cytosol]. (No2), encoded by CYP1A1.
- 2.2694e-06 prot_Q7Z449 [extracellular] + pmet_HMR_2030 [cytosol] -> 19-oxo-testosterone [cytosol] + 2 H2O [cytosol]. (No3), encoded by CYP2U1.
- 2.2694e-06 prot_P04798 [extracellular] + pmet_HMR_2029 [cytosol] -> 19-hydroxytestosterone [cytosol] + H2O [cytosol]. (No2), encoded by CYP1A1.
- 2.2694e-06 prot_Q7Z449 [extracellular] + pmet_HMR_2029 [cytosol] -> 19-hydroxytestosterone [cytosol] + H2O [cytosol]. (No3), encoded by CYP2U1.
- 4-androstene-3,17-dione + 2 H+ + O2 -> pmet_HMR_2032 in the cytosol. (arm), encoded by CYP1B1 or CYP1A1 or CYP2U1 or CYP3A7-CYP3A51P.
- 2.2694e-06 prot_Q16678 [extracellular] + pmet_HMR_2032 [cytosol] -> 19-hydroxyandrostenedione [cytosol] + H2O [cytosol]. (No1), encoded by CYP1B1.
- 19-hydroxyandrostenedione + 2 H+ + O2 -> pmet_HMR_2033 in the cytosol. (arm), encoded by CYP1B1 or CYP1A1 or CYP2U1 or CYP3A7-CYP3A51P.
- 2.2694e-06 prot_Q16678 [extracellular] + pmet_HMR_2033 [cytosol] -> 19-oxoandrostenedione [cytosol] + 2 H2O [cytosol]. (No1), encoded by CYP1B1.
- 19-oxoandrostenedione + 2 H+ + O2 -> pmet_HMR_2034 in the cytosol. (arm), encoded by CYP1B1 or CYP1A1 or CYP2U1 or CYP3A7-CYP3A51P.
- 2.2694e-06 prot_Q16678 [extracellular] + pmet_HMR_2034 [cytosol] -> estrone [cytosol] + formate [cytosol] + H2O [cytosol]. (No1), encoded by CYP1B1.
- estrone + H+ + NADPH -> pmet_HMR_2036 in the cytosol. (arm), encoded by HSD17B1 or HSD17B7 or HSD17B12 or HSD17B11 or HSD17B8.
- 4.7893e-05 prot_P14061 [extracellular] + pmet_HMR_2036 [cytosol] -> estradiol-17beta [cytosol] + NADP+ [cytosol]. (No1), encoded by HSD17B1.
- 4.7893e-05 prot_P56937 [extracellular] + pmet_HMR_2036 [cytosol] -> estradiol-17beta [cytosol] + NADP+ [cytosol]. (No2), encoded by HSD17B7.
- 1.5518e-06 prot_Q53GQ0 [extracellular] + pmet_HMR_2036 [cytosol] -> estradiol-17beta [cytosol] + NADP+ [cytosol]. (No3), encoded by HSD17B12.
- 4.7893e-05 prot_Q8NBQ5 [extracellular] + pmet_HMR_2036 [cytosol] -> estradiol-17beta [cytosol] + NADP+ [cytosol]. (No4), encoded by HSD17B11.
- 1.5518e-06 prot_Q92506 [extracellular] + pmet_HMR_2036 [cytosol] -> estradiol-17beta [cytosol] + NADP+ [cytosol]. (No5), encoded by HSD17B8.
- estrone + H+ + NADPH + O2 -> pmet_HMR_2053 in the cytosol. (arm), encoded by CYP1B1 or CYP1A1 or CYP2U1.
- 2.1786e-05 prot_Q16678 [extracellular] + pmet_HMR_2053 [cytosol] -> 16alpha-hydroxyestrone [cytosol] + H2O [cytosol] + NADP+ [cytosol]. (No1), encoded by CYP1B1.
- 2.1786e-05 prot_P04798 [extracellular] + pmet_HMR_2053 [cytosol] -> 16alpha-hydroxyestrone [cytosol] + H2O [cytosol] + NADP+ [cytosol]. (No2), encoded by CYP1A1.
- 2.1786e-05 prot_Q7Z449 [extracellular] + pmet_HMR_2053 [cytosol] -> 16alpha-hydroxyestrone [cytosol] + H2O [cytosol] + NADP+ [cytosol]. (No3), encoded by CYP2U1.
- 2.2694e-06 prot_P04798 [extracellular] + pmet_HMR_2034 [cytosol] -> estrone [cytosol] + formate [cytosol] + H2O [cytosol]. (No2), encoded by CYP1A1.
- 2.2694e-06 prot_Q7Z449 [extracellular] + pmet_HMR_2034 [cytosol] -> estrone [cytosol] + formate [cytosol] + H2O [cytosol]. (No3), encoded by CYP2U1.
- 2.2694e-06 prot_P04798 [extracellular] + pmet_HMR_2033 [cytosol] -> 19-oxoandrostenedione [cytosol] + 2 H2O [cytosol]. (No2), encoded by CYP1A1.
- 2.2694e-06 prot_Q7Z449 [extracellular] + pmet_HMR_2033 [cytosol] -> 19-oxoandrostenedione [cytosol] + 2 H2O [cytosol]. (No3), encoded by CYP2U1.
- 2.2694e-06 prot_P04798 [extracellular] + pmet_HMR_2032 [cytosol] -> 19-hydroxyandrostenedione [cytosol] + H2O [cytosol]. (No2), encoded by CYP1A1.
- 2.2694e-06 prot_Q7Z449 [extracellular] + pmet_HMR_2032 [cytosol] -> 19-hydroxyandrostenedione [cytosol] + H2O [cytosol]. (No3), encoded by CYP2U1.
- estrone 3-sulfate + H2O -> pmet_HMR_2038 in the cytosol. (arm), encoded by ARSD or STS or ARSL.
- pmet_HMR_2038 [cytosol] + 1.6534e-05 prot_P51689 [extracellular] -> estrone [cytosol] + H+ [cytosol] + sulfate [cytosol]. (No1), encoded by ARSD.
- 4.2867e-05 prot_P08842 [extracellular] + pmet_HMR_2038 [cytosol] -> estrone [cytosol] + H+ [cytosol] + sulfate [cytosol]. (No2), encoded by STS.
- pmet_HMR_2038 [cytosol] + 1.6534e-05 prot_P51690 [extracellular] -> estrone [cytosol] + H+ [cytosol] + sulfate [cytosol]. (No3), encoded by ARSL.
- estradiol-17beta + H+ + NADPH + O2 -> pmet_HMR_2043 in the endoplasmic reticulum. (arm), encoded by CYP1B1 or CYP1A1 or CYP2U1.
- 2.1786e-05 prot_Q16678 [extracellular] + pmet_HMR_2043 [endoplasmic reticulum] -> 2-hydroxyestradiol-17beta [endoplasmic reticulum] + H2O [endoplasmic reticulum] + NADP+ [endoplasmic reticulum]. (No1), encoded by CYP1B1.
- 2.1786e-05 prot_P04798 [extracellular] + pmet_HMR_2043 [endoplasmic reticulum] -> 2-hydroxyestradiol-17beta [endoplasmic reticulum] + H2O [endoplasmic reticulum] + NADP+ [endoplasmic reticulum]. (No2), encoded by CYP1A1.
- 2.1786e-05 prot_Q7Z449 [extracellular] + pmet_HMR_2043 [endoplasmic reticulum] -> 2-hydroxyestradiol-17beta [endoplasmic reticulum] + H2O [endoplasmic reticulum] + NADP+ [endoplasmic reticulum]. (No3), encoded by CYP2U1.
- estrone + H+ + NADPH + O2 -> pmet_HMR_2054 in the endoplasmic reticulum. (arm), encoded by CYP1B1 or CYP1A1 or CYP2U1.
- 2.1786e-05 prot_Q16678 [extracellular] + pmet_HMR_2054 [endoplasmic reticulum] -> 16alpha-hydroxyestrone [endoplasmic reticulum] + H2O [endoplasmic reticulum] + NADP+ [endoplasmic reticulum]. (No1), encoded by CYP1B1.
- 2.1786e-05 prot_P04798 [extracellular] + pmet_HMR_2054 [endoplasmic reticulum] -> 16alpha-hydroxyestrone [endoplasmic reticulum] + H2O [endoplasmic reticulum] + NADP+ [endoplasmic reticulum]. (No2), encoded by CYP1A1.
- 2.1786e-05 prot_Q7Z449 [extracellular] + pmet_HMR_2054 [endoplasmic reticulum] -> 16alpha-hydroxyestrone [endoplasmic reticulum] + H2O [endoplasmic reticulum] + NADP+ [endoplasmic reticulum]. (No3), encoded by CYP2U1.
- 4-hydroxy-17beta-estradiol + SAM -> pmet_HMR_2048 in the cytosol. (arm), encoded by COMT or LRRC51 or TOMT.
- 0.00028058 prot_P21964 [extracellular] + pmet_HMR_2048 [cytosol] -> 4-methoxy-17beta-estradiol [cytosol] + H+ [cytosol] + SAH [cytosol]. (No1), encoded by COMT.
- 4-methoxy-17beta-estradiol + H+ + SAH -> pmet_HMR_2048_REV in the cytosol. (reversible) (arm), encoded by COMT or LRRC51 or TOMT.
- 0.00028058 prot_P21964 [extracellular] + pmet_HMR_2048_REV [cytosol] -> 4-hydroxy-17beta-estradiol [cytosol] + SAM [cytosol]. (reversible) (No1), encoded by COMT.
- 4-hydroxy-17beta-estradiol [cytosol] + H2O2 [cytosol] + 2.9026e-07 prot_P30041 [extracellular] -> 17beta-estradiol-3,4-semiquinone [cytosol] + 2 H2O [cytosol]. (reversible) (No1), encoded by PRDX6.
- 17beta-estradiol-3,4-semiquinone [cytosol] + 2 H2O [cytosol] + 1.3275e-08 prot_P30041 [extracellular] -> 4-hydroxy-17beta-estradiol [cytosol] + H2O2 [cytosol]. (No1), encoded by PRDX6.
- 0.00028058 prot_Q8WZ04 [extracellular] + pmet_HMR_2048_REV [cytosol] -> 4-hydroxy-17beta-estradiol [cytosol] + SAM [cytosol]. (reversible) (No2), encoded by LRRC51.
- 0.00028058 prot_Q8WZ04 [extracellular] + pmet_HMR_2048 [cytosol] -> 4-methoxy-17beta-estradiol [cytosol] + H+ [cytosol] + SAH [cytosol]. (No2), encoded by LRRC51.
- 4-hydroxyestrone + SAM -> pmet_HMR_2052 in the cytosol. (arm), encoded by COMT or LRRC51 or TOMT.
- 0.00028058 prot_P21964 [extracellular] + pmet_HMR_2052 [cytosol] -> 4-methoxyestrone [cytosol] + H+ [cytosol] + SAH [cytosol]. (No1), encoded by COMT.
- 4-methoxyestrone + H+ + SAH -> pmet_HMR_2052_REV in the cytosol. (reversible) (arm), encoded by COMT or LRRC51 or TOMT.
- 0.00028058 prot_P21964 [extracellular] + pmet_HMR_2052_REV [cytosol] -> 4-hydroxyestrone [cytosol] + SAM [cytosol]. (reversible) (No1), encoded by COMT.
- 4-hydroxyestrone [cytosol] + H2O2 [cytosol] + 2.9026e-07 prot_P30041 [extracellular] -> estrone-3,4-semiquinone [cytosol] + 2 H+ [cytosol] + H2O [cytosol]. (No1), encoded by PRDX6.
- estrone-3,4-semiquinone [cytosol] + 2 H+ [cytosol] + H2O [cytosol] + 1.3275e-08 prot_P30041 [extracellular] -> 4-hydroxyestrone [cytosol] + H2O2 [cytosol]. (reversible) (No1), encoded by PRDX6.
- 0.00028058 prot_Q8WZ04 [extracellular] + pmet_HMR_2052_REV [cytosol] -> 4-hydroxyestrone [cytosol] + SAM [cytosol]. (reversible) (No2), encoded by LRRC51.
- 0.00028058 prot_Q8WZ04 [extracellular] + pmet_HMR_2052 [cytosol] -> 4-methoxyestrone [cytosol] + H+ [cytosol] + SAH [cytosol]. (No2), encoded by LRRC51.
- 2-hydroxyestrone + SAM -> pmet_HMR_2058 in the cytosol. (arm), encoded by COMT or LRRC51 or TOMT.
- 0.00028058 prot_P21964 [extracellular] + pmet_HMR_2058 [cytosol] -> 2-methoxyestrone [cytosol] + H+ [cytosol] + SAH [cytosol]. (No1), encoded by COMT.
- 2-methoxyestrone + H+ + SAH -> pmet_HMR_2058_REV in the cytosol. (reversible) (arm), encoded by COMT or LRRC51 or TOMT.
- 0.00028058 prot_P21964 [extracellular] + pmet_HMR_2058_REV [cytosol] -> 2-hydroxyestrone [cytosol] + SAM [cytosol]. (reversible) (No1), encoded by COMT.
- 2-hydroxyestrone [cytosol] + H2O2 [cytosol] + 2.9026e-07 prot_P30041 [extracellular] -> estrone-2,3-semiquinone [cytosol] + 2 H+ [cytosol] + H2O [cytosol]. (No1), encoded by PRDX6.
- estrone-2,3-semiquinone [cytosol] + 2 H+ [cytosol] + H2O [cytosol] + 1.3275e-08 prot_P30041 [extracellular] -> 2-hydroxyestrone [cytosol] + H2O2 [cytosol]. (reversible) (No1), encoded by PRDX6.
- 2-hydroxyestrone + SAM -> pmet_HMR_2060_REV in the cytosol. (reversible) (arm), encoded by COMT or LRRC51 or TOMT.
- 0.00028058 prot_P21964 [extracellular] + pmet_HMR_2060_REV [cytosol] -> 2-hydroxy-3-methoxyestrone [cytosol] + H+ [cytosol] + SAH [cytosol]. (reversible) (No1), encoded by COMT.
- 2-hydroxy-3-methoxyestrone + H+ + SAH -> pmet_HMR_2060 in the cytosol. (arm), encoded by COMT or LRRC51 or TOMT.
- 0.00028058 prot_P21964 [extracellular] + pmet_HMR_2060 [cytosol] -> 2-hydroxyestrone [cytosol] + SAM [cytosol]. (No1), encoded by COMT.
- 0.00028058 prot_Q8WZ04 [extracellular] + pmet_HMR_2060 [cytosol] -> 2-hydroxyestrone [cytosol] + SAM [cytosol]. (No2), encoded by LRRC51.
- 0.00028058 prot_Q8WZ04 [extracellular] + pmet_HMR_2060_REV [cytosol] -> 2-hydroxy-3-methoxyestrone [cytosol] + H+ [cytosol] + SAH [cytosol]. (reversible) (No2), encoded by LRRC51.
- 0.00028058 prot_Q8WZ04 [extracellular] + pmet_HMR_2058_REV [cytosol] -> 2-hydroxyestrone [cytosol] + SAM [cytosol]. (reversible) (No2), encoded by LRRC51.
- 0.00028058 prot_Q8WZ04 [extracellular] + pmet_HMR_2058 [cytosol] -> 2-methoxyestrone [cytosol] + H+ [cytosol] + SAH [cytosol]. (No2), encoded by LRRC51.
- 2-hydroxyestrone + SAM -> pmet_HMR_2059 in the endoplasmic reticulum. (arm), encoded by COMT or LRRC51 or TOMT.
- 0.00028058 prot_P21964 [extracellular] + pmet_HMR_2059 [endoplasmic reticulum] -> 2-methoxyestrone [endoplasmic reticulum] + H+ [endoplasmic reticulum] + SAH [endoplasmic reticulum]. (No1), encoded by COMT.
- 2-methoxyestrone + H+ + SAH -> pmet_HMR_2059_REV in the endoplasmic reticulum. (reversible) (arm), encoded by COMT or LRRC51 or TOMT.
- 0.00028058 prot_P21964 [extracellular] + pmet_HMR_2059_REV [endoplasmic reticulum] -> 2-hydroxyestrone [endoplasmic reticulum] + SAM [endoplasmic reticulum]. (reversible) (No1), encoded by COMT.
- 2-hydroxyestrone [endoplasmic reticulum] + H2O2 [endoplasmic reticulum] + 2.9026e-07 prot_P30041 [extracellular] -> estrone-2,3-semiquinone [endoplasmic reticulum] + 2 H+ [endoplasmic reticulum] + H2O [endoplasmic reticulum]. (No1), encoded by PRDX6.
- estrone-2,3-semiquinone [endoplasmic reticulum] + 2 H+ [endoplasmic reticulum] + H2O [endoplasmic reticulum] + 1.3275e-08 prot_P30041 [extracellular] -> 2-hydroxyestrone [endoplasmic reticulum] + H2O2 [endoplasmic reticulum]. (reversible) (No1), encoded by PRDX6.
- 0.00028058 prot_Q8WZ04 [extracellular] + pmet_HMR_2059_REV [endoplasmic reticulum] -> 2-hydroxyestrone [endoplasmic reticulum] + SAM [endoplasmic reticulum]. (reversible) (No2), encoded by LRRC51.
- 0.00028058 prot_Q8WZ04 [extracellular] + pmet_HMR_2059 [endoplasmic reticulum] -> 2-methoxyestrone [endoplasmic reticulum] + H+ [endoplasmic reticulum] + SAH [endoplasmic reticulum]. (No2), encoded by LRRC51.
- 2-hydroxyestrone-1-S-glutathione -> pmet_HMR_2068 in the cytosol. (arm), encoded by GSTO2 or GSTP1 or MGST2 or GSTT2 or GSTZ1 or GSTT2B or GSTM1 or GSTM3 or MGST3 or GSTO1 or GSTM4 or GSTA4 or GSTK1 or GSTM2.
- 2.8935e-08 prot_Q9H4Y5 [extracellular] + pmet_HMR_2068 [cytosol] -> estrone-2,3-quinone [cytosol] + GSH [cytosol]. (No1), encoded by GSTO2.
- estrone-2,3-quinone + GSH -> pmet_HMR_2068_REV in the cytosol. (reversible) (arm), encoded by GSTO2 or GSTP1 or MGST2 or GSTT2 or GSTZ1 or GSTT2B or GSTM1 or GSTM3 or MGST3 or GSTO1 or GSTM4 or GSTA4 or GSTK1 or GSTM2.
- 2.0276e-07 prot_Q9H4Y5 [extracellular] + pmet_HMR_2068_REV [cytosol] -> 2-hydroxyestrone-1-S-glutathione [cytosol]. (reversible) (No1), encoded by GSTO2.
- 2.0276e-07 prot_P09211 [extracellular] + pmet_HMR_2068_REV [cytosol] -> 2-hydroxyestrone-1-S-glutathione [cytosol]. (reversible) (No2), encoded by GSTP1.
- 2.0276e-07 prot_Q99735 [extracellular] + pmet_HMR_2068_REV [cytosol] -> 2-hydroxyestrone-1-S-glutathione [cytosol]. (reversible) (No3), encoded by MGST2.
- 2.0276e-07 prot_O43708 [extracellular] + pmet_HMR_2068_REV [cytosol] -> 2-hydroxyestrone-1-S-glutathione [cytosol]. (reversible) (No4), encoded by GSTZ1.
- 2.0276e-07 prot_P0CG30 [extracellular] + pmet_HMR_2068_REV [cytosol] -> 2-hydroxyestrone-1-S-glutathione [cytosol]. (reversible) (No5), encoded by GSTT2B.
- 2.0276e-07 prot_P09488 [extracellular] + pmet_HMR_2068_REV [cytosol] -> 2-hydroxyestrone-1-S-glutathione [cytosol]. (reversible) (No6), encoded by GSTM1.
- 2.0276e-07 prot_P21266 [extracellular] + pmet_HMR_2068_REV [cytosol] -> 2-hydroxyestrone-1-S-glutathione [cytosol]. (reversible) (No7), encoded by GSTM3.
- 2.0276e-07 prot_O14880 [extracellular] + pmet_HMR_2068_REV [cytosol] -> 2-hydroxyestrone-1-S-glutathione [cytosol]. (reversible) (No8), encoded by MGST3.
- 2.0276e-07 prot_P78417 [extracellular] + pmet_HMR_2068_REV [cytosol] -> 2-hydroxyestrone-1-S-glutathione [cytosol]. (reversible) (No9), encoded by GSTO1.
- 2.0276e-07 prot_Q03013 [extracellular] + pmet_HMR_2068_REV [cytosol] -> 2-hydroxyestrone-1-S-glutathione [cytosol]. (reversible) (No10), encoded by GSTM4.
- 2.0276e-07 prot_O15217 [extracellular] + pmet_HMR_2068_REV [cytosol] -> 2-hydroxyestrone-1-S-glutathione [cytosol]. (reversible) (No11), encoded by GSTA4.
- 2.0276e-07 prot_Q9Y2Q3 [extracellular] + pmet_HMR_2068_REV [cytosol] -> 2-hydroxyestrone-1-S-glutathione [cytosol]. (reversible) (No12), encoded by GSTK1.
- 2.0276e-07 prot_P28161 [extracellular] + pmet_HMR_2068_REV [cytosol] -> 2-hydroxyestrone-1-S-glutathione [cytosol]. (reversible) (No13), encoded by GSTM2.
- estrone-2,3-quinone + GSH -> pmet_HMR_2072_REV in the cytosol. (reversible) (arm), encoded by GSTO2 or GSTP1 or MGST2 or GSTT2 or GSTZ1 or GSTT2B or GSTM1 or GSTM3 or MGST3 or GSTO1 or GSTM4 or GSTA4 or GSTK1 or GSTM2.
- 2.0276e-07 prot_Q9H4Y5 [extracellular] + pmet_HMR_2072_REV [cytosol] -> 2-hydroxyestrone-4-S-glutathione [cytosol]. (reversible) (No1), encoded by GSTO2.
- 2-hydroxyestrone-4-S-glutathione -> pmet_HMR_2072 in the cytosol. (arm), encoded by GSTO2 or GSTP1 or MGST2 or GSTT2 or GSTZ1 or GSTT2B or GSTM1 or GSTM3 or MGST3 or GSTO1 or GSTM4 or GSTA4 or GSTK1 or GSTM2.
- 2.8935e-08 prot_Q9H4Y5 [extracellular] + pmet_HMR_2072 [cytosol] -> estrone-2,3-quinone [cytosol] + GSH [cytosol]. (No1), encoded by GSTO2.
- 17beta-estradiol-3,4-quinone + GSH -> pmet_HMR_2095 in the cytosol. (arm), encoded by GSTO2 or GSTP1 or MGST2 or GSTT2 or GSTZ1 or GSTT2B or GSTM1 or GSTM3 or MGST3 or GSTO1 or GSTM4 or GSTA4 or GSTK1 or GSTM2.
- 2.0276e-07 prot_Q9H4Y5 [extracellular] + pmet_HMR_2095 [cytosol] -> 4-hydroxy-17beta-estradiol-2-S-glutathione [cytosol]. (No1), encoded by GSTO2.
- 4-hydroxy-17beta-estradiol-2-S-glutathione -> pmet_HMR_2095_REV in the cytosol. (reversible) (arm), encoded by GSTO2 or GSTP1 or MGST2 or GSTT2 or GSTZ1 or GSTT2B or GSTM1 or GSTM3 or MGST3 or GSTO1 or GSTM4 or GSTA4 or GSTK1 or GSTM2.
- 2.8935e-08 prot_Q9H4Y5 [extracellular] + pmet_HMR_2095_REV [cytosol] -> 17beta-estradiol-3,4-quinone [cytosol] + GSH [cytosol]. (reversible) (No1), encoded by GSTO2.
- 17beta-estradiol-2,3-quinone + GSH -> pmet_HMR_2106 in the cytosol. (arm), encoded by GSTO2 or GSTP1 or MGST2 or GSTT2 or GSTZ1 or GSTT2B or GSTM1 or GSTM3 or MGST3 or GSTO1 or GSTM4 or GSTA4 or GSTK1 or GSTM2.
- 2.0276e-07 prot_Q9H4Y5 [extracellular] + pmet_HMR_2106 [cytosol] -> 2-hydroxy-17beta-estradiol-4-S-glutathione [cytosol]. (No1), encoded by GSTO2.
- 2-hydroxy-17beta-estradiol-4-S-glutathione -> pmet_HMR_2106_REV in the cytosol. (reversible) (arm), encoded by GSTO2 or GSTP1 or MGST2 or GSTT2 or GSTZ1 or GSTT2B or GSTM1 or GSTM3 or MGST3 or GSTO1 or GSTM4 or GSTA4 or GSTK1 or GSTM2.
- 2.8935e-08 prot_Q9H4Y5 [extracellular] + pmet_HMR_2106_REV [cytosol] -> 17beta-estradiol-2,3-quinone [cytosol] + GSH [cytosol]. (reversible) (No1), encoded by GSTO2.
- 17beta-estradiol-2,3-quinone + GSH -> pmet_HMR_2110 in the cytosol. (arm), encoded by GSTO2 or GSTP1 or MGST2 or GSTT2 or GSTZ1 or GSTT2B or GSTM1 or GSTM3 or MGST3 or GSTO1 or GSTM4 or GSTA4 or GSTK1 or GSTM2.
- 2.0276e-07 prot_Q9H4Y5 [extracellular] + pmet_HMR_2110 [cytosol] -> 2-hydroxy-17beta-estradiol-1-S-glutathione [cytosol]. (No1), encoded by GSTO2.
- 2-hydroxy-17beta-estradiol-1-S-glutathione -> pmet_HMR_2110_REV in the cytosol. (reversible) (arm), encoded by GSTO2 or GSTP1 or MGST2 or GSTT2 or GSTZ1 or GSTT2B or GSTM1 or GSTM3 or MGST3 or GSTO1 or GSTM4 or GSTA4 or GSTK1 or GSTM2.
- 2.8935e-08 prot_Q9H4Y5 [extracellular] + pmet_HMR_2110_REV [cytosol] -> 17beta-estradiol-2,3-quinone [cytosol] + GSH [cytosol]. (reversible) (No1), encoded by GSTO2.
- estrone-3,4-quinone + GSH -> pmet_HMR_2083_REV in the cytosol. (reversible) (arm), encoded by GSTO2 or GSTP1 or MGST2 or GSTT2 or GSTZ1 or GSTT2B or GSTM1 or GSTM3 or MGST3 or GSTO1 or GSTM4 or GSTA4 or GSTK1 or GSTM2.
- 2.0276e-07 prot_Q9H4Y5 [extracellular] + pmet_HMR_2083_REV [cytosol] -> 4-hydroxyestrone-2-S-glutathione [cytosol]. (reversible) (No1), encoded by GSTO2.
- 4-hydroxyestrone-2-S-glutathione -> pmet_HMR_2083 in the cytosol. (arm), encoded by GSTO2 or GSTP1 or MGST2 or GSTT2 or GSTZ1 or GSTT2B or GSTM1 or GSTM3 or MGST3 or GSTO1 or GSTM4 or GSTA4 or GSTK1 or GSTM2.
- 2.8935e-08 prot_Q9H4Y5 [extracellular] + pmet_HMR_2083 [cytosol] -> estrone-3,4-quinone [cytosol] + GSH [cytosol]. (No1), encoded by GSTO2.
- 2.8935e-08 prot_P09211 [extracellular] + pmet_HMR_2083 [cytosol] -> estrone-3,4-quinone [cytosol] + GSH [cytosol]. (No2), encoded by GSTP1.
- 2.8935e-08 prot_Q99735 [extracellular] + pmet_HMR_2083 [cytosol] -> estrone-3,4-quinone [cytosol] + GSH [cytosol]. (No3), encoded by MGST2.
- 2.8935e-08 prot_O43708 [extracellular] + pmet_HMR_2083 [cytosol] -> estrone-3,4-quinone [cytosol] + GSH [cytosol]. (No4), encoded by GSTZ1.
- 2.8935e-08 prot_P0CG30 [extracellular] + pmet_HMR_2083 [cytosol] -> estrone-3,4-quinone [cytosol] + GSH [cytosol]. (No5), encoded by GSTT2B.
- 2.8935e-08 prot_P09488 [extracellular] + pmet_HMR_2083 [cytosol] -> estrone-3,4-quinone [cytosol] + GSH [cytosol]. (No6), encoded by GSTM1.
- 2.8935e-08 prot_P21266 [extracellular] + pmet_HMR_2083 [cytosol] -> estrone-3,4-quinone [cytosol] + GSH [cytosol]. (No7), encoded by GSTM3.
- 2.8935e-08 prot_O14880 [extracellular] + pmet_HMR_2083 [cytosol] -> estrone-3,4-quinone [cytosol] + GSH [cytosol]. (No8), encoded by MGST3.
- 2.8935e-08 prot_P78417 [extracellular] + pmet_HMR_2083 [cytosol] -> estrone-3,4-quinone [cytosol] + GSH [cytosol]. (No9), encoded by GSTO1.
- 2.8935e-08 prot_Q03013 [extracellular] + pmet_HMR_2083 [cytosol] -> estrone-3,4-quinone [cytosol] + GSH [cytosol]. (No10), encoded by GSTM4.
- 2.8935e-08 prot_O15217 [extracellular] + pmet_HMR_2083 [cytosol] -> estrone-3,4-quinone [cytosol] + GSH [cytosol]. (No11), encoded by GSTA4.
- 2.8935e-08 prot_Q9Y2Q3 [extracellular] + pmet_HMR_2083 [cytosol] -> estrone-3,4-quinone [cytosol] + GSH [cytosol]. (No12), encoded by GSTK1.
- 2.8935e-08 prot_P28161 [extracellular] + pmet_HMR_2083 [cytosol] -> estrone-3,4-quinone [cytosol] + GSH [cytosol]. (No13), encoded by GSTM2.
- 2.0276e-07 prot_P09211 [extracellular] + pmet_HMR_2083_REV [cytosol] -> 4-hydroxyestrone-2-S-glutathione [cytosol]. (reversible) (No2), encoded by GSTP1.
- 2.0276e-07 prot_Q99735 [extracellular] + pmet_HMR_2083_REV [cytosol] -> 4-hydroxyestrone-2-S-glutathione [cytosol]. (reversible) (No3), encoded by MGST2.
- 2.0276e-07 prot_O43708 [extracellular] + pmet_HMR_2083_REV [cytosol] -> 4-hydroxyestrone-2-S-glutathione [cytosol]. (reversible) (No4), encoded by GSTZ1.
- 2.0276e-07 prot_P0CG30 [extracellular] + pmet_HMR_2083_REV [cytosol] -> 4-hydroxyestrone-2-S-glutathione [cytosol]. (reversible) (No5), encoded by GSTT2B.
- 2.0276e-07 prot_P09488 [extracellular] + pmet_HMR_2083_REV [cytosol] -> 4-hydroxyestrone-2-S-glutathione [cytosol]. (reversible) (No6), encoded by GSTM1.
- 2.0276e-07 prot_P21266 [extracellular] + pmet_HMR_2083_REV [cytosol] -> 4-hydroxyestrone-2-S-glutathione [cytosol]. (reversible) (No7), encoded by GSTM3.
- 2.0276e-07 prot_O14880 [extracellular] + pmet_HMR_2083_REV [cytosol] -> 4-hydroxyestrone-2-S-glutathione [cytosol]. (reversible) (No8), encoded by MGST3.
- 2.0276e-07 prot_P78417 [extracellular] + pmet_HMR_2083_REV [cytosol] -> 4-hydroxyestrone-2-S-glutathione [cytosol]. (reversible) (No9), encoded by GSTO1.
- 2.0276e-07 prot_Q03013 [extracellular] + pmet_HMR_2083_REV [cytosol] -> 4-hydroxyestrone-2-S-glutathione [cytosol]. (reversible) (No10), encoded by GSTM4.
- 2.0276e-07 prot_O15217 [extracellular] + pmet_HMR_2083_REV [cytosol] -> 4-hydroxyestrone-2-S-glutathione [cytosol]. (reversible) (No11), encoded by GSTA4.
- 2.0276e-07 prot_Q9Y2Q3 [extracellular] + pmet_HMR_2083_REV [cytosol] -> 4-hydroxyestrone-2-S-glutathione [cytosol]. (reversible) (No12), encoded by GSTK1.
- 2.0276e-07 prot_P28161 [extracellular] + pmet_HMR_2083_REV [cytosol] -> 4-hydroxyestrone-2-S-glutathione [cytosol]. (reversible) (No13), encoded by GSTM2.
- 2.8935e-08 prot_P09211 [extracellular] + pmet_HMR_2110_REV [cytosol] -> 17beta-estradiol-2,3-quinone [cytosol] + GSH [cytosol]. (reversible) (No2), encoded by GSTP1.
- 2.8935e-08 prot_Q99735 [extracellular] + pmet_HMR_2110_REV [cytosol] -> 17beta-estradiol-2,3-quinone [cytosol] + GSH [cytosol]. (reversible) (No3), encoded by MGST2.
- 2.8935e-08 prot_O43708 [extracellular] + pmet_HMR_2110_REV [cytosol] -> 17beta-estradiol-2,3-quinone [cytosol] + GSH [cytosol]. (reversible) (No4), encoded by GSTZ1.
- 2.8935e-08 prot_P0CG30 [extracellular] + pmet_HMR_2110_REV [cytosol] -> 17beta-estradiol-2,3-quinone [cytosol] + GSH [cytosol]. (reversible) (No5), encoded by GSTT2B.
- 2.8935e-08 prot_P09488 [extracellular] + pmet_HMR_2110_REV [cytosol] -> 17beta-estradiol-2,3-quinone [cytosol] + GSH [cytosol]. (reversible) (No6), encoded by GSTM1.
- 2.8935e-08 prot_P21266 [extracellular] + pmet_HMR_2110_REV [cytosol] -> 17beta-estradiol-2,3-quinone [cytosol] + GSH [cytosol]. (reversible) (No7), encoded by GSTM3.
- 2.8935e-08 prot_O14880 [extracellular] + pmet_HMR_2110_REV [cytosol] -> 17beta-estradiol-2,3-quinone [cytosol] + GSH [cytosol]. (reversible) (No8), encoded by MGST3.
- 2.8935e-08 prot_P78417 [extracellular] + pmet_HMR_2110_REV [cytosol] -> 17beta-estradiol-2,3-quinone [cytosol] + GSH [cytosol]. (reversible) (No9), encoded by GSTO1.
- 2.8935e-08 prot_Q03013 [extracellular] + pmet_HMR_2110_REV [cytosol] -> 17beta-estradiol-2,3-quinone [cytosol] + GSH [cytosol]. (reversible) (No10), encoded by GSTM4.
- 2.8935e-08 prot_O15217 [extracellular] + pmet_HMR_2110_REV [cytosol] -> 17beta-estradiol-2,3-quinone [cytosol] + GSH [cytosol]. (reversible) (No11), encoded by GSTA4.
- 2.8935e-08 prot_Q9Y2Q3 [extracellular] + pmet_HMR_2110_REV [cytosol] -> 17beta-estradiol-2,3-quinone [cytosol] + GSH [cytosol]. (reversible) (No12), encoded by GSTK1.
- 2.8935e-08 prot_P28161 [extracellular] + pmet_HMR_2110_REV [cytosol] -> 17beta-estradiol-2,3-quinone [cytosol] + GSH [cytosol]. (reversible) (No13), encoded by GSTM2.
- 2.0276e-07 prot_P09211 [extracellular] + pmet_HMR_2110 [cytosol] -> 2-hydroxy-17beta-estradiol-1-S-glutathione [cytosol]. (No2), encoded by GSTP1.
- 2.0276e-07 prot_Q99735 [extracellular] + pmet_HMR_2110 [cytosol] -> 2-hydroxy-17beta-estradiol-1-S-glutathione [cytosol]. (No3), encoded by MGST2.
- 2.0276e-07 prot_O43708 [extracellular] + pmet_HMR_2110 [cytosol] -> 2-hydroxy-17beta-estradiol-1-S-glutathione [cytosol]. (No4), encoded by GSTZ1.
- 2.0276e-07 prot_P0CG30 [extracellular] + pmet_HMR_2110 [cytosol] -> 2-hydroxy-17beta-estradiol-1-S-glutathione [cytosol]. (No5), encoded by GSTT2B.
- 2.0276e-07 prot_P09488 [extracellular] + pmet_HMR_2110 [cytosol] -> 2-hydroxy-17beta-estradiol-1-S-glutathione [cytosol]. (No6), encoded by GSTM1.
- 2.0276e-07 prot_P21266 [extracellular] + pmet_HMR_2110 [cytosol] -> 2-hydroxy-17beta-estradiol-1-S-glutathione [cytosol]. (No7), encoded by GSTM3.
- 2.0276e-07 prot_O14880 [extracellular] + pmet_HMR_2110 [cytosol] -> 2-hydroxy-17beta-estradiol-1-S-glutathione [cytosol]. (No8), encoded by MGST3.
- 2.0276e-07 prot_P78417 [extracellular] + pmet_HMR_2110 [cytosol] -> 2-hydroxy-17beta-estradiol-1-S-glutathione [cytosol]. (No9), encoded by GSTO1.
- 2.0276e-07 prot_Q03013 [extracellular] + pmet_HMR_2110 [cytosol] -> 2-hydroxy-17beta-estradiol-1-S-glutathione [cytosol]. (No10), encoded by GSTM4.
- 2.0276e-07 prot_O15217 [extracellular] + pmet_HMR_2110 [cytosol] -> 2-hydroxy-17beta-estradiol-1-S-glutathione [cytosol]. (No11), encoded by GSTA4.
- 2.0276e-07 prot_Q9Y2Q3 [extracellular] + pmet_HMR_2110 [cytosol] -> 2-hydroxy-17beta-estradiol-1-S-glutathione [cytosol]. (No12), encoded by GSTK1.
- 2.0276e-07 prot_P28161 [extracellular] + pmet_HMR_2110 [cytosol] -> 2-hydroxy-17beta-estradiol-1-S-glutathione [cytosol]. (No13), encoded by GSTM2.
- 2.8935e-08 prot_P09211 [extracellular] + pmet_HMR_2106_REV [cytosol] -> 17beta-estradiol-2,3-quinone [cytosol] + GSH [cytosol]. (reversible) (No2), encoded by GSTP1.
- 2.8935e-08 prot_Q99735 [extracellular] + pmet_HMR_2106_REV [cytosol] -> 17beta-estradiol-2,3-quinone [cytosol] + GSH [cytosol]. (reversible) (No3), encoded by MGST2.
- 2.8935e-08 prot_O43708 [extracellular] + pmet_HMR_2106_REV [cytosol] -> 17beta-estradiol-2,3-quinone [cytosol] + GSH [cytosol]. (reversible) (No4), encoded by GSTZ1.
- 2.8935e-08 prot_P0CG30 [extracellular] + pmet_HMR_2106_REV [cytosol] -> 17beta-estradiol-2,3-quinone [cytosol] + GSH [cytosol]. (reversible) (No5), encoded by GSTT2B.
- 2.8935e-08 prot_P09488 [extracellular] + pmet_HMR_2106_REV [cytosol] -> 17beta-estradiol-2,3-quinone [cytosol] + GSH [cytosol]. (reversible) (No6), encoded by GSTM1.
- 2.8935e-08 prot_P21266 [extracellular] + pmet_HMR_2106_REV [cytosol] -> 17beta-estradiol-2,3-quinone [cytosol] + GSH [cytosol]. (reversible) (No7), encoded by GSTM3.
- 2.8935e-08 prot_O14880 [extracellular] + pmet_HMR_2106_REV [cytosol] -> 17beta-estradiol-2,3-quinone [cytosol] + GSH [cytosol]. (reversible) (No8), encoded by MGST3.
- 2.8935e-08 prot_P78417 [extracellular] + pmet_HMR_2106_REV [cytosol] -> 17beta-estradiol-2,3-quinone [cytosol] + GSH [cytosol]. (reversible) (No9), encoded by GSTO1.
- 2.8935e-08 prot_Q03013 [extracellular] + pmet_HMR_2106_REV [cytosol] -> 17beta-estradiol-2,3-quinone [cytosol] + GSH [cytosol]. (reversible) (No10), encoded by GSTM4.
- 2.8935e-08 prot_O15217 [extracellular] + pmet_HMR_2106_REV [cytosol] -> 17beta-estradiol-2,3-quinone [cytosol] + GSH [cytosol]. (reversible) (No11), encoded by GSTA4.
- 2.8935e-08 prot_Q9Y2Q3 [extracellular] + pmet_HMR_2106_REV [cytosol] -> 17beta-estradiol-2,3-quinone [cytosol] + GSH [cytosol]. (reversible) (No12), encoded by GSTK1.
- 2.8935e-08 prot_P28161 [extracellular] + pmet_HMR_2106_REV [cytosol] -> 17beta-estradiol-2,3-quinone [cytosol] + GSH [cytosol]. (reversible) (No13), encoded by GSTM2.
- 2.0276e-07 prot_P09211 [extracellular] + pmet_HMR_2106 [cytosol] -> 2-hydroxy-17beta-estradiol-4-S-glutathione [cytosol]. (No2), encoded by GSTP1.
- 2.0276e-07 prot_Q99735 [extracellular] + pmet_HMR_2106 [cytosol] -> 2-hydroxy-17beta-estradiol-4-S-glutathione [cytosol]. (No3), encoded by MGST2.
- 2.0276e-07 prot_O43708 [extracellular] + pmet_HMR_2106 [cytosol] -> 2-hydroxy-17beta-estradiol-4-S-glutathione [cytosol]. (No4), encoded by GSTZ1.
- 2.0276e-07 prot_P0CG30 [extracellular] + pmet_HMR_2106 [cytosol] -> 2-hydroxy-17beta-estradiol-4-S-glutathione [cytosol]. (No5), encoded by GSTT2B.
- 2.0276e-07 prot_P09488 [extracellular] + pmet_HMR_2106 [cytosol] -> 2-hydroxy-17beta-estradiol-4-S-glutathione [cytosol]. (No6), encoded by GSTM1.
- 2.0276e-07 prot_P21266 [extracellular] + pmet_HMR_2106 [cytosol] -> 2-hydroxy-17beta-estradiol-4-S-glutathione [cytosol]. (No7), encoded by GSTM3.
- 2.0276e-07 prot_O14880 [extracellular] + pmet_HMR_2106 [cytosol] -> 2-hydroxy-17beta-estradiol-4-S-glutathione [cytosol]. (No8), encoded by MGST3.
- 2.0276e-07 prot_P78417 [extracellular] + pmet_HMR_2106 [cytosol] -> 2-hydroxy-17beta-estradiol-4-S-glutathione [cytosol]. (No9), encoded by GSTO1.
- 2.0276e-07 prot_Q03013 [extracellular] + pmet_HMR_2106 [cytosol] -> 2-hydroxy-17beta-estradiol-4-S-glutathione [cytosol]. (No10), encoded by GSTM4.
- 2.0276e-07 prot_O15217 [extracellular] + pmet_HMR_2106 [cytosol] -> 2-hydroxy-17beta-estradiol-4-S-glutathione [cytosol]. (No11), encoded by GSTA4.